One subsystem of Path2Models BMID000000140704, a genome-scale metabolic model of Mycobacterium sp. (strain MCS): 25 reactions and 95 genes.
The model assigns no subsystems; reactions are grouped by the KEGG pathway of their KEGG reaction, so a group may be only a fragment of its pathway. Arrows are two-way because the pipeline did not curate directions.

- CoA + 3-oxohexanoyl-CoA ⇌ acetyl-CoA(4-) + butanoyl-CoA in the intracellular. butanoyl-CoA:acetyl-CoA C-butanoyltransferase (EC 2.3.1.155, 2.3.1.16, 2.3.1.9), encoded by Mmcs_0241 or Mmcs_1517 or Mmcs_1758 or Mmcs_1769 or Mmcs_2792 or Mmcs_3099 or Mmcs_3224 or Mmcs_3796 or Mmcs_3864 or Mmcs_4152 or Mmcs_4325 or Mmcs_4493 or Mmcs_4636 or Mmcs_4678 or Mmcs_4690 or Mmcs_2317 or Mmcs_3741 or Mmcs_4080 or Mmcs_4174.
- CoA + 3-oxooctanoyl-CoA ⇌ acetyl-CoA(4-) + hexanoyl-CoA in the intracellular. Hexanoyl-CoA:acetyl-CoA C-acyltransferase (EC 2.3.1.155, 2.3.1.16, 2.3.1.9), encoded by Mmcs_2317 or Mmcs_3741 or Mmcs_4080 or Mmcs_4174.
- CoA + 3-oxodecanoyl-CoA ⇌ acetyl-CoA(4-) + octanoyl-CoA(4-) in the intracellular. Octanoyl-CoA:acetyl-CoA C-acyltransferase (EC 2.3.1.155, 2.3.1.16, 2.3.1.9), encoded by Mmcs_2317 or Mmcs_3741 or Mmcs_4080 or Mmcs_4174.
- CoA + 3-oxolauroyl-CoA ⇌ acetyl-CoA(4-) + decanoyl-CoA in the intracellular. Decanoyl-CoA:acetyl-CoA C-acyltransferase (EC 2.3.1.155, 2.3.1.16, 2.3.1.9), encoded by Mmcs_2317 or Mmcs_3741 or Mmcs_4080 or Mmcs_4174.
- CoA + 3-oxotetradecanoyl-CoA ⇌ acetyl-CoA(4-) + lauroyl-CoA(4-) in the intracellular. Lauroyl-CoA:acetyl-CoA C-acyltransferase (EC 2.3.1.155, 2.3.1.16, 2.3.1.9), encoded by Mmcs_2317 or Mmcs_3741 or Mmcs_4080 or Mmcs_4174.
- CoA + 3-oxopalmitoyl-CoA(4-) ⇌ acetyl-CoA(4-) + myristoyl-CoA(4-) in the intracellular. myristoyl-CoA:acetylCoA C-myristoyltransferase (EC 2.3.1.155, 2.3.1.16, 2.3.1.9), encoded by Mmcs_2317 or Mmcs_3741 or Mmcs_4080 or Mmcs_4174.
- H(+) + NADPH + trans-tetradec-2-enoyl-CoA ⇌ myristoyl-CoA(4-) + NADP(+) in the intracellular. trans-Tetradec-2-enoyl-CoA reductase (EC 1.3.1.38, 1.3.1.8), encoded by Mmcs_0098 or Mmcs_0212 or Mmcs_0213 or Mmcs_1603 or Mmcs_1900 or Mmcs_3185 or Mmcs_3435 or Mmcs_3735 or Mmcs_3740 or Mmcs_4305.
- H(+) + (E)-hexadec-2-enoyl-CoA + NADPH ⇌ NADP(+) + palmitoyl-CoA in the intracellular. hexadecanoyl-CoA:NADP+ trans-2-oxidoreductase (EC 1.3.1.38, 1.3.1.8), encoded by Mmcs_0098 or Mmcs_0212 or Mmcs_0213 or Mmcs_1603 or Mmcs_1900 or Mmcs_3185 or Mmcs_3435 or Mmcs_3735 or Mmcs_3740 or Mmcs_4305.
- H(+) + NADPH + trans-dodec-2-enoyl-CoA(4-) ⇌ lauroyl-CoA(4-) + NADP(+) in the intracellular. trans-Dodec-2-enoyl-CoA reductase (EC 1.3.1.38, 1.3.1.8), encoded by Mmcs_0098 or Mmcs_0212 or Mmcs_0213 or Mmcs_1603 or Mmcs_1900 or Mmcs_3185 or Mmcs_3435 or Mmcs_3735 or Mmcs_3740 or Mmcs_4305.
- H(+) + trans-dec-2-enoyl-CoA + NADPH ⇌ decanoyl-CoA + NADP(+) in the intracellular. trans-Dec-2-enoyl-CoA reductase (EC 1.3.1.38, 1.3.1.8), encoded by Mmcs_0098 or Mmcs_0212 or Mmcs_0213 or Mmcs_1603 or Mmcs_1900 or Mmcs_3185 or Mmcs_3435 or Mmcs_3735 or Mmcs_3740 or Mmcs_4305.
- H(+) + NADPH + trans-oct-2-enoyl-CoA ⇌ octanoyl-CoA(4-) + NADP(+) in the intracellular. trans-Oct-2-enoyl-CoA reductase (EC 1.3.1.38, 1.3.1.8), encoded by Mmcs_0098 or Mmcs_0212 or Mmcs_0213 or Mmcs_1603 or Mmcs_1900 or Mmcs_3185 or Mmcs_3435 or Mmcs_3735 or Mmcs_3740 or Mmcs_4305.
- H(+) + NADPH + trans-hex-2-enoyl-CoA ⇌ NADP(+) + hexanoyl-CoA in the intracellular. trans-Hex-2-enoyl-CoA reductase (EC 1.3.1.38, 1.3.1.8), encoded by Mmcs_0098 or Mmcs_0182 or Mmcs_0212 or Mmcs_0213 or Mmcs_1603 or Mmcs_1900 or Mmcs_3185 or Mmcs_3435 or Mmcs_3735 or Mmcs_3740 or Mmcs_4305.
- H2O + palmitoyl-CoA ⇌ H(+) + palmitate + CoA in the intracellular. Palmitoyl-CoA hydrolase (EC 3.1.2.2, 3.1.2.22), encoded by Mmcs_2249 or Mmcs_3041 or Mmcs_3282 or Mmcs_3602 or MetaCyc_GHQ8_2267_MONOMER.
- H(+) + NADH(2-) + 3-oxohexanoyl-CoA ⇌ (S)-3-hydroxyhexanoyl-CoA + NAD(+) in the intracellular. (S)-hydroxyhexanoyl-CoA:NAD+ oxidoreductase (EC 1.1.1.211, 1.1.1.35), encoded by Mmcs_4492.
- H2O + trans-hex-2-enoyl-CoA ⇌ (S)-3-hydroxyhexanoyl-CoA in the intracellular. (S)-Hydroxyhexanoyl-CoA hydro-lyase (EC 4.2.1.-, 4.2.1.17, 4.2.1.74), encoded by Mmcs_0615 or Mmcs_0911 or Mmcs_0976 or Mmcs_0978 or Mmcs_1771 or Mmcs_1858 or Mmcs_2088 or Mmcs_2445 or Mmcs_3623 or Mmcs_4070 or Mmcs_4155 or Mmcs_4156 or Mmcs_4309 or Mmcs_4399 or Mmcs_4431 or Mmcs_4492 or Mmcs_4607 or Mmcs_4628 or Mmcs_4683 or Mmcs_4986.
- H(+) + NADH(2-) + 3-oxooctanoyl-CoA ⇌ (S)-3-hydroxyoctanoyl-CoA + NAD(+) in the intracellular. (S)-hydroxyoctanoyl-CoA:NAD+ oxidoreductase (EC 1.1.1.211, 1.1.1.35), encoded by Mmcs_4492.
- H2O + trans-oct-2-enoyl-CoA ⇌ (S)-3-hydroxyoctanoyl-CoA in the intracellular. (S)-Hydroxyoctanoyl-CoA hydro-lyase (EC 4.2.1.17, 4.2.1.74), encoded by Mmcs_0615 or Mmcs_0911 or Mmcs_0976 or Mmcs_0978 or Mmcs_1771 or Mmcs_1858 or Mmcs_2088 or Mmcs_2445 or Mmcs_3623 or Mmcs_4070 or Mmcs_4155 or Mmcs_4156 or Mmcs_4309 or Mmcs_4399 or Mmcs_4431 or Mmcs_4492 or Mmcs_4607 or Mmcs_4628 or Mmcs_4683 or Mmcs_4986.
- H(+) + NADH(2-) + 3-oxodecanoyl-CoA ⇌ (S)-3-hydroxydecanoyl-CoA + NAD(+) in the intracellular. (S)-hydroxydecanoyl-CoA:NAD+ oxidoreductase (EC 1.1.1.211, 1.1.1.35), encoded by Mmcs_4492.
- H2O + trans-dec-2-enoyl-CoA ⇌ (S)-3-hydroxydecanoyl-CoA in the intracellular. (S)-Hydroxydecanoyl-CoA hydro-lyase (EC 4.2.1.17, 4.2.1.74), encoded by Mmcs_0615 or Mmcs_0911 or Mmcs_0976 or Mmcs_0978 or Mmcs_1771 or Mmcs_1858 or Mmcs_2088 or Mmcs_2445 or Mmcs_3623 or Mmcs_4070 or Mmcs_4155 or Mmcs_4156 or Mmcs_4309 or Mmcs_4399 or Mmcs_4431 or Mmcs_4492 or Mmcs_4607 or Mmcs_4628 or Mmcs_4683 or Mmcs_4986 or MetaCyc_GHQ8_181_MONOMER or MetaCyc_GHQ8_1776_MONOMER or MetaCyc_GHQ8_1777_MONOMER or MetaCyc_GHQ8_1778_MONOMER or MetaCyc_GHQ8_1780_MONOMER or MetaCyc_GHQ8_1911_MONOMER or MetaCyc_GHQ8_2682_MONOMER or MetaCyc_GHQ8_2778_MONOMER or MetaCyc_GHQ8_3236_MONOMER or MetaCyc_GHQ8_3572_MONOMER or MetaCyc_GHQ8_3800_MONOMER or MetaCyc_GHQ8_3855_MONOMER or MetaCyc_GHQ8_4445_MONOMER or MetaCyc_GHQ8_309_MONOMER or MetaCyc_GHQ8_620_MONOMER or MetaCyc_GHQ8_917_MONOMER or MetaCyc_GHQ8_985_MONOMER or MetaCyc_GHQ8_987_MONOMER or MetaCyc_GHQ8_1263_MONOMER or MetaCyc_GHQ8_1510_MONOMER or MetaCyc_GHQ8_1573_MONOMER or MetaCyc_GHQ8_1783_MONOMER or MetaCyc_GHQ8_1785_MONOMER or MetaCyc_GHQ8_1870_MONOMER or MetaCyc_GHQ8_2102_MONOMER or MetaCyc_GHQ8_2463_MONOMER or MetaCyc_GHQ8_3361_MONOMER or MetaCyc_GHQ8_3658_MONOMER or MetaCyc_GHQ8_3695_MONOMER or MetaCyc_GHQ8_3790_MONOMER or MetaCyc_GHQ8_4112_MONOMER or MetaCyc_GHQ8_4121_MONOMER or MetaCyc_GHQ8_4197_MONOMER or MetaCyc_GHQ8_4198_MONOMER or MetaCyc_GHQ8_4354_MONOMER or MetaCyc_GHQ8_4477_MONOMER or MetaCyc_GHQ8_4659_MONOMER or MetaCyc_GHQ8_4680_MONOMER or MetaCyc_GHQ8_4735_MONOMER or MetaCyc_GHQ8_5044_MONOMER.
- H(+) + NADH(2-) + 3-oxolauroyl-CoA ⇌ (S)-3-hydroxylauroyl-CoA + NAD(+) in the intracellular. (S)-3-hydroxydodecanoyl-CoA:NAD+ oxidoreductase (EC 1.1.1.211, 1.1.1.35), encoded by Mmcs_4492.
- H2O + trans-dodec-2-enoyl-CoA(4-) ⇌ (S)-3-hydroxylauroyl-CoA in the intracellular. (S)-3-Hydroxydodecanoyl-CoA hydro-lyase (EC 4.2.1.17, 4.2.1.74), encoded by Mmcs_0615 or Mmcs_0911 or Mmcs_0976 or Mmcs_0978 or Mmcs_1771 or Mmcs_1858 or Mmcs_2088 or Mmcs_2445 or Mmcs_3623 or Mmcs_4070 or Mmcs_4155 or Mmcs_4156 or Mmcs_4309 or Mmcs_4399 or Mmcs_4431 or Mmcs_4492 or Mmcs_4607 or Mmcs_4628 or Mmcs_4683 or Mmcs_4986.
- H(+) + NADH(2-) + 3-oxotetradecanoyl-CoA ⇌ (S)-3-hydroxytetradecanoyl-CoA + NAD(+) in the intracellular. (S)-3-Hydroxytetradecanoyl-CoA:NAD+ oxidoreductase (EC 1.1.1.211, 1.1.1.35), encoded by Mmcs_4492.
- H2O + trans-tetradec-2-enoyl-CoA ⇌ (S)-3-hydroxytetradecanoyl-CoA in the intracellular. (S)-3-Hydroxytetradecanoyl-CoA hydro-lyase (EC 4.2.1.17, 4.2.1.74), encoded by Mmcs_0615 or Mmcs_0911 or Mmcs_0976 or Mmcs_0978 or Mmcs_1771 or Mmcs_1858 or Mmcs_2088 or Mmcs_2445 or Mmcs_3623 or Mmcs_4070 or Mmcs_4155 or Mmcs_4156 or Mmcs_4309 or Mmcs_4399 or Mmcs_4431 or Mmcs_4492 or Mmcs_4607 or Mmcs_4628 or Mmcs_4683 or Mmcs_4986.
- H(+) + NADH(2-) + 3-oxopalmitoyl-CoA(4-) ⇌ NAD(+) + (S)-3-hydroxypalmitoyl-CoA in the intracellular. (S)-3-Hydroxyhexadecanoyl-CoA:NAD+ oxidoreductase (EC 1.1.1.211, 1.1.1.35), encoded by Mmcs_4492.
- H2O + (E)-hexadec-2-enoyl-CoA ⇌ (S)-3-hydroxypalmitoyl-CoA in the intracellular. (S)-3-Hydroxyhexadecanoyl-CoA hydro-lyase (EC 4.2.1.17, 4.2.1.74), encoded by Mmcs_0615 or Mmcs_0911 or Mmcs_0976 or Mmcs_0978 or Mmcs_1771 or Mmcs_1858 or Mmcs_2088 or Mmcs_2445 or Mmcs_3623 or Mmcs_4070 or Mmcs_4155 or Mmcs_4156 or Mmcs_4309 or Mmcs_4399 or Mmcs_4431 or Mmcs_4492 or Mmcs_4607 or Mmcs_4628 or Mmcs_4683 or Mmcs_4986.

Subsystem: Fatty acid elongation